Histidine metabolism in Porphyromonas gingivalis ATCC 33277
Subsystem of 431947.7 (emmamglass/Bacterial_Pathogens_GENRE_Database), a genome-scale metabolic model of Porphyromonas gingivalis ATCC 33277. It holds 9 reactions and 5 genes.
The model file names no subsystems; reactions are grouped by the subsystem or pathway that their identifiers have in BiGG, VMH, KEGG or MetaCyc, so a group may be only a fragment of its pathway.
The model names genes by KEGG entries, such as pgn:PGN_1800. These are probably homologs, not this organism's own genes.

- 4-Imidazolone-5-propanoate ⇌ Urocanate + H2O in the cytosol. 4,5-Dihydro-4-oxo-5-imidazolepropanoate hydro-lyase (EC 4.2.1.49), encoded by pgn:PGN_1800.
- H2O + 4-Imidazolone-5-propanoate → N-Formimino-L-glutamate in the cytosol. 4-imidazolone-5-propanoate amidohydrolase (EC 3.5.2.7), encoded by pgn:PGN_1634.
- 5-Formiminotetrahydrofolate + L-Glutamate ⇌ Tetrahydrofolate + N-Formimino-L-glutamate in the cytosol. 5-Formiminotetrahydrofolate:L-glutamate N-formiminotransferase (EC 2.1.2.5), encoded by mgk:FSB76_22990 or pgn:PGN_1633.
- L-Histidine → Urocanate + NH3 in the cytosol. L-Histidine Ammonia-Lyase (Urocanate-Forming) (EC 4.3.1.3), encoded by pgn:PGN_1638.
- ATP + PRPP → Phosphoribosyl-ATP + PPi + H+ in the cytosol. Phosphoribosyladenosine Triphosphate:Pyrophosphate Phosphoribosyltransferase (EC 2.4.2.17), no gene assigned.
- H2O + Phosphoribosyl-ATP → Phosphoribosyl-AMP + PPi + 2 H+ in the cytosol. Phosphoribosyl-ATP pyrophosphohydrolase (EC 3.6.1.31), no gene assigned.
- H2O + Phosphoribosyl-AMP ⇌ phosphoribosylformiminoaicar-phosphate in the cytosol. 1-(5-phospho-D-ribosyl)-AMP 1,6-hydrolase (EC 3.5.4.19), no gene assigned.
- phosphoribosylformiminoaicar-phosphate ⇌ phosphoribulosylformimino-AICAR-phosphate in the cytosol. N-(5'-Phospho-D-Ribosylformimino)-5-Amino-1- (5''-Phospho-D-Ribosyl)-4-Imidazolecarboxamide Ketol-Isomerase (EC 5.3.1.16), no gene assigned.
- D-erythro-imidazol-glycerol-phosphate → imidazole acetol-phosphate + H2O in the cytosol. D-erythro-1-(Imidazol-4-yl)glycerol 3-phosphate hydro-lyase (EC 4.2.1.19), no gene assigned.